Pentose and glucuronate interconversions in Homo sapiens
Subsystem of ecModel_batch (SysBioChalmers/EnzymeConstrained_humanModels), a genome-scale metabolic model of Homo sapiens. It holds 21 reactions and 10 genes.

reaction | equation | compartment | EC | gene rule | PMID
arm_HMR_8341: (arm) | H+ + L-arabinose + NADPH → pmet_HMR_8341 | cytosol | - | AKR7A2 or AKR1B1 or AKR1A1 | -
HMR_8341No1: (No1) | pmet_HMR_8341 [cytosol] + 1.5518e-06 prot_O43488 [extracellular] → L-arabitol [cytosol] + NADP+ [cytosol] | several | - | AKR7A2 | -
HMR_8342_REV: (reversible) | L-arabitol + NAD+ → H+ + L-xylulose + NADH | cytosol | - | - | -
HMR_8342 | H+ + L-xylulose + NADH → L-arabitol + NAD+ | cytosol | - | - | -
HMR_4590No1: (No1) | H+ [cytosol] + L-xylulose [cytosol] + NADPH [cytosol] + 0.00018519 prot_Q7Z4W1 [extracellular] → NADP+ [cytosol] + xylitol [cytosol] | several | - | DCXR | -
HMR_4591No1: (No1) | NAD+ [cytosol] + xylitol [cytosol] + 7.8006e-07 prot_Q9BV79 [extracellular] → H+ [cytosol] + L-xylulose [cytosol] + NADH [cytosol] | several | - | MECR | -
HMR_4593No1: (No1) | NAD+ [cytosol] + xylitol [cytosol] + 0.00010288 prot_Q00796 [extracellular] → D-xylulose [cytosol] + H+ [cytosol] + NADH [cytosol] | several | - | SORD | -
HMR_4595_REVNo1: (reversible) (No1) | ATP [cytosol] + D-xylulose [cytosol] + 7.9365e-06 prot_O75191 [extracellular] → ADP [cytosol] + D-xylulose-5-phosphate [cytosol] + H+ [cytosol] | several | - | XYLB | -
HMR_4595No1: (No1) | ADP [cytosol] + D-xylulose-5-phosphate [cytosol] + H+ [cytosol] + 7.9365e-06 prot_O75191 [extracellular] → ATP [cytosol] + D-xylulose [cytosol] | several | - | XYLB | -
HMR_4592_REVNo1: (reversible) (No1) | NADP+ [cytosol] + xylitol [cytosol] + 1.9425e-06 prot_P15121 [extracellular] → D-xylose [cytosol] + H+ [cytosol] + NADPH [cytosol] | several | - | AKR1B1 | -
HMR_4592No1: (No1) | D-xylose [cytosol] + H+ [cytosol] + NADPH [cytosol] + 0.0001634 prot_P15121 [extracellular] → NADP+ [cytosol] + xylitol [cytosol] | several | - | AKR1B1 | -
HMR_8341No2: (No2) | 1.9425e-06 prot_P15121 [extracellular] + pmet_HMR_8341 [cytosol] → L-arabitol [cytosol] + NADP+ [cytosol] | several | - | AKR1B1 | -
HMR_8341No3: (No3) | 4.2735e-05 prot_P14550 [extracellular] + pmet_HMR_8341 [cytosol] → L-arabitol [cytosol] + NADP+ [cytosol] | several | - | AKR1A1 | -
HMR_8727No1: (No1) | H2O [cytosol] + UDP-glucuronate [cytosol] + 5.0875e-08 prot_Q9Y673 [extracellular] → D-glucuronate 1-phosphate [cytosol] + 2 H+ [cytosol] + UMP [cytosol] | several | - | ALG5 | -
HMR_8729No1: (No1) | H2O [cytosol] + UDP-glucuronate [cytosol] + 0.00016437 prot_Q8NBZ7 [extracellular] → glucuronate [cytosol] + H+ [cytosol] + UDP [cytosol] | several | - | UXS1 | -
HMR_6537No1: (No1) | glucuronate [cytosol] + H+ [cytosol] + NADPH [cytosol] + 4.2735e-05 prot_P14550 [extracellular] → L-gulonate [cytosol] + NADP+ [cytosol] | several | - | AKR1A1 | -
HMR_8352_REVNo1: (reversible) (No1) | L-gulonate [cytosol] + NAD+ [cytosol] + 3.7538e-05 prot_Q9Y2S2 [extracellular] → 3-dehydro-L-gulonate [cytosol] + H+ [cytosol] + NADH [cytosol] | several | - | CRYL1 | -
HMR_8352No1: (No1) | 3-dehydro-L-gulonate [cytosol] + H+ [cytosol] + NADH [cytosol] + 3.7538e-05 prot_Q9Y2S2 [extracellular] → L-gulonate [cytosol] + NAD+ [cytosol] | several | - | CRYL1 | -
HMR_6537_REVNo1: (reversible) (No1) | L-gulonate [cytosol] + NADP+ [cytosol] + 2.0839e-07 prot_P14550 [extracellular] → glucuronate [cytosol] + H+ [cytosol] + NADPH [cytosol] | several | - | AKR1A1 | -
HMR_8344No1: (No1) | glucuronate [endoplasmic reticulum] + H+ [endoplasmic reticulum] + NADPH [endoplasmic reticulum] + 4.2735e-05 prot_P14550 [extracellular] → L-gulonate [endoplasmic reticulum] + NADP+ [endoplasmic reticulum] | several | - | AKR1A1 | -
HMR_8344_REVNo1: (reversible) (No1) | L-gulonate [endoplasmic reticulum] + NADP+ [endoplasmic reticulum] + 2.0839e-07 prot_P14550 [extracellular] → glucuronate [endoplasmic reticulum] + H+ [endoplasmic reticulum] + NADPH [endoplasmic reticulum] | several | - | AKR1A1 | -